One subsystem of cottewii_gcf (tomstoten/bionetwork_project), a genome-scale metabolic model of an organism or community that the file does not name: 6 reactions.
The model file names no subsystems; reactions are grouped by the subsystem or pathway that their identifiers have in BiGG, VMH, KEGG or MetaCyc, so a group may be only a fragment of its pathway.

- Deoxyadenosine + ATP ⇌ dAMP + ADP + H+ in the cytosol. ATP:deoxyadenosine 5'-phosphotransferase (EC 2.7.1.76), no gene assigned.
- PPi → dATP in the cytosol. Deoxyadenosine 5'-Triphosphate:Dna Deoxynucleotidyltransferase (Dna-Directed) (EC 2.7.7.7), no gene assigned.
- Carbamoylphosphate + ADP + 2 H+ → ATP + CO2 + NH3 in the cytosol. ATP:carbamate phosphotransferase (EC 2.7.2.2), no gene assigned.
- ATP + Formate + AICAR ⇌ FAICAR + ADP + Phosphate in the cytosol. 5-Formaminoimidazole-4-Carboxamide-1-Beta-D-Ribofuranosyl 5'-Monophosphate Synthetase (EC 6.3.4.-, 6.3.4.23), no gene assigned.
- FAICAR → H2O + IMP in the cytosol. IMP 1,2-hydrolase (decyclizing) (EC 2.1.2.3, 3.5.4.10), no gene assigned.
- IMP + H2O ⇌ HYXN + ribose-5-phosphate in the cytosol. 5'-Inosinate phosphoribohydrolase (EC 3.2.2.12), no gene assigned.

Subsystem: Purine metabolism